iKS1119 (Aruldoss-Immanuel/Community_model): Reactions with no subsystem
Organism: Bacteroides thetaiotaomicron VPI-5482
139 reactions and 293 genes.

1. NADH peroxidase (NADHPO), EC 1.11.1.1
   Hydrogen peroxide + NADH + H+ => NAD+ + 2 H2O  (cytosol)
   Genes: BT_2812 and BT_2811

2. Acetyl-CoA carboxylase (ACCOACr)
   Bicarbonate + Acetyl-CoA + ATP => Malonyl-CoA + ADP + H+ + Phosphate  (cytosol)
   Genes: BT_1450 or BT_1917 or BT_1686

3. BT_Biomass (Biomass_Btheta)
   0.26278 L-Alanine + 0.129827 L-Arginine + 0.186503 L-Asparagine + 0.186503 L-Aspartate + 0.100722 L-Cysteine + 0.261757 L-Glutamine + 0.261757 L-Glutamate + 0.23047 Glycine + 0.0641877 L-Histidine + 0.215576 L-Isoleucine + 0.358127 L-Leucine + 0.369262 L-Lysine + 0.120561 L-Methionine + 0.218902 L-Phenylalanine + 0.224812 L-Proline + 0.27863 L-Serine + 0.165401 L-Threonine + 0.0311832 L-Tryptophan + 0.254179 L-Tyrosine + 0.250896 L-Valine + 0.0123208 dATP + 0.00930569 dCTP + 0.0124297 dGTP + 0.00924205 dTTP + 0.0474187 CTP + 0.0377681 GTP + 0.0422727 UTP + 0.010648 "phosphatidylethanolamine (didodecanoyl, n-C12:0)" + 0.010648 "phosphatidylethanolamine (ditetradecanoyl, n-C14:0)" + 0.010648 "phosphatidylethanolamine (dihexadecanoyl, n-C16:0)" + 0.010648 "phosphatidylethanolamine (dioctadecanoyl, n-C18:0)" + 0.010648 "phosphatidylethanolamine (dioctadec-11-enoyl, n-C18:1)" + 0.010648 "Phosphatidylglycerol (didodecanoyl, n-C12:0)" + 0.010648 "Phosphatidylglycerol (ditetradecanoyl, n-C14:0)" + 0.010599 "Phosphatidylglycerol (dihexadecanoyl, n-C16:0)" + 0.010648 "Phosphatidylglycerol (dioctadecanoyl, n-C18:0)" + 0.010648 "Phosphatidylglycerol (dioctadec-11-enoyl, n-C18:1)" + 0.010648 "cardiolipin (tetratetradecanoyl, n-C14:0)" + 0.010648 "cardiolipin (tetrahexadecanoyl, n-C16:0)" + 0.010648 "cardiolipin (tetraoctadecanoyl, n-C18:0)" + 0.010648 "Phosphatidylglycerol (14-methyl-hexadecanoyl, anteiso-C17)" + 0.010648 "Phosphatidylglycerol (15-methyl-hexadecanoyl, iso-C17)" + 0.010648 "Phosphatidylethanolamine (12-methyl-tetradecanoyl, anteiso-C15)" + 0.010648 "Phosphatidylethanolamine (14-methyl-hexadecanoyl, anteiso-C17)" + 0.010648 "Phosphatidylethanolamine (12-methyl-tridecanoyl, iso-C14)" + 0.010648 "Phosphatidylethanolamine (13-methyl-tetradecanoyl, iso-C15)" + 0.010648 "Phosphatidylethanolamine (14-methyl-pentadecanoyl, iso-C16)" + 0.010648 "Phosphatidylethanolamine (15-methyl-hexadecanoyl, iso-C17)" + 0.191179 potassium + 0.012745 Ammonium + 0.008496 magnesium + 0.10299 Calcium + 0.013822 Fe2+ + 0.000677 Mn2+ + 0.000333 Zinc + 2.5e-05 Co2+ + 0.005098 Chloride + 0.004248 Sulfate + 0.000279167 Acetyl-CoA + 0.0001675 CoA + 3.12667e-05 Malonyl-CoA + 0.00178667 NAD+ + 4.46667e-05 NADH + 0.000111667 NADP+ + 0.000335 NADPH + 0.000223333 FAD + 0.000223333 "5,6,7,8-Tetrahydrofolate" + 0.000223333 "5,10-Methylenetetrahydrofolate" + 0.000223333 5-Methyltetrahydrofolate + 0.000223333 Thiamine diphosphate + 0.000223333 Pyridoxal 5'-phosphate + 0.000223333 Adenosylcobalamin + 5.53526e-05 Undecaprenyl diphosphate + 0.000223333 10-Formyltetrahydrofolate + 0.000223333 chorismate + 0.000223333 S-Adenosyl-L-methionine + 0.000223333 Riboflavin + 2e-06 Biotin + 2e-06 Heme D + 18.5583 ATP + 14.354 H2O => 18.526 ADP + 18.526 H+ + 18.526 Phosphate + 0.203009 Diphosphate  (cytosol)

4. Peptidoglycan glycosyltransferase (PGGT2)
   Undecaprenyl-diphospho-N-acetylmuramoyl-(N-acetylglucosamine)-L-alanyl-D-glutamyl-L-lysyl-D-alanyl-D-alanine <=> Peptidoglycan + Undecaprenyl diphosphate  (cytosol)
   Genes: BT_1181

5. Glutamine-fructose-6-phosphate transaminase (GF6PTAr)
   L-Glutamine + D-Fructose 6-phosphate <=> L-Glutamate + D-Glucosamine 6-phosphate  (cytosol)
   Genes: BT_0554 or BT_3601

6. 3-Phosphoserine2-oxoglutarate aminotransferase (PSERTr)
   O-Phospho-L-serine + 2-Oxoglutarate <=> 3-Phosphohydroxypyruvate + L-Glutamate  (cytosol)
   Genes: BT_1153

7. 4-carboxymuconolactone decarboxylase (CMLDC), EC 4.1.1.44
   4-Carboxymuconolactone => "5-Oxo-4,5-dihydrofuran-2-acetate" + CO2 + H+  (cytosol)
   Genes: BT_1393

8. Bile acid hydrolase (glycocholate) (GCHOLAH)
   glycocholate + H2O => H+ + Cholate + Glycine  (cytosol)
   Genes: BT_1259 or BT_2086

9. Bile acid hydrolase (taurocholate) (TCHOLAH)
   taurocholic acid + H2O => Taurine + H+ + Cholate  (cytosol)
   Genes: BT_1259 or BT_2086

10. Butyrate kinase (BUTK)
   Butyrate (n-C4:0) + ATP => Butanoyl phosphate + ADP  (cytosol)
   Genes: BT_2552

11. 2-aminoethylphosphonate:pyruvate aminotransferase (2AMEPHPAT)
   (2-Aminoethyl)phosphonate + pyruvate <=> L-Alanine + phosphonoacetaldehyde  (cytosol)
   Genes: BT_1718

12. CMP-3-deoxy-D-glycero-D-galacto-nonulosonic acid (CMP-KDN) synthetase (CKDNS)
   2-keto-3-deoxy-D-glycero-D-galactononic acid + CTP => CMP-3-deoxy-D-glycero-D-galacto-nonulosonic acid + Diphosphate  (cytosol)
   Genes: BT_1715

13. Capsular polysaccharide synthesis (B. thetaiotaomicron specific) (CPSS_BT)
   (2-Aminoethyl)phosphonate + CMP-3-deoxy-D-glycero-D-galacto-nonulosonic acid + GDP-L-fucose + dTDP-L-rhamnose + UDP-N-acetyl-D-mannosaminouronate => Capsule polysaccharide (B.thetaiotaomicron specific)  (cytosol)
   Genes: BT_0033 and BT_0378 and BT_0381 and BT_0382 and BT_0391 and BT_0394 and BT_0598 and BT_1343 and BT_1346 and BT_1355 and BT_1644 and BT_1653 and BT_1708 and BT_1722 and BT_2872

14. 4-hydroxy-3-methylbut-2-enyl diphosphate reductase (NADP) (DMPPS2)
   1-hydroxy-2-methyl-2-(E)-butenyl 4-diphosphate + H+ + NADPH => Dimethylallyl diphosphate + H2O + NADP+  (cytosol)
   Genes: BT_2061

15. "1,4-dihydroxy-2-naphthoate octaprenyltransferase (demethylmenaquinol 9)" (DHNAOT9)
   "1,4-Dihydroxy-2-naphthoate" + all-trans-Octaprenyl diphosphate => 2-Demethylmenaquinone 9 + H+ + CO2 + Diphosphate  (cytosol)
   Genes: BT_2014 or BT_2015

16. S-adenosylmethione:2-demthylmenaquinone methyltransferase (menaquinone 9) (AMMQT9)
   H+ + S-Adenosyl-L-methionine + 2-Demethylmenaquinone 9 => Menaquinol 9 + S-Adenosyl-L-homocysteine  (cytosol)
   Genes: BT_0853 or BT_4216

17. fumarate reductase (FRD9)
   Fumarate + Menaquinol 9 => Menaquinone 9 + Succinate  (cytosol)
   Genes: BT_3054 and BT_3055 Closed in the default model.

18. "1,4-dihydroxy-2-naphthoate octaprenyltransferase (demethylmenaquinol 10)" (DHNAOT10)
   "1,4-Dihydroxy-2-naphthoate" + all-trans-Octaprenyl diphosphate => H+ + 2 CO2 + Diphosphate + 2-Demethylmenaquinone 10  (cytosol)

19. S adenosylmethione2 demthylmenaquinone methyltransferase  menaquinone 10 (AMMQT10)
   2-Demethylmenaquinone 10 + H+ + S-Adenosyl-L-methionine => Menaquinol 10 + S-Adenosyl-L-homocysteine  (cytosol)
   Genes: BT_0853 or BT_4216

20. fumarate reductase (FRD10)
   Fumarate + Menaquinol 10 => Menaquinone 10 + Succinate  (cytosol)
   Genes: BT_3054 and BT_3055 Closed in the default model.

21. "1,4-dihydroxy-2-naphthoate octaprenyltransferase (demethylmenaquinol 11)" (DHNAOT11)
   "1,4-Dihydroxy-2-naphthoate" + all-trans-Octaprenyl diphosphate => H+ + 8 CO2 + Diphosphate + 2-Demethylmenaquinone 11  (cytosol)

22. S adenosylmethione2 demthylmenaquinone methyltransferase  menaquinone 11 (AMMQT11)
   2-Demethylmenaquinone 11 + H+ + S-Adenosyl-L-methionine => Menaquinol 11 + S-Adenosyl-L-homocysteine  (cytosol)
   Genes: BT_0853 or BT_4216

23. fumarate reductase (FRD11)
   Fumarate + Menaquinol 11 => Menaquinone 11 + Succinate  (cytosol)
   Genes: BT_3054 and BT_3055 Closed in the default model.

24. glycerol kinase (reversible) (GLYKr)
   ATP + Glycerol <=> H+ + ADP + Glycerol 3-phosphate  (cytosol)

25. "homoserine dehydrogenase (NADH), irreversible" (HSDxi2)
   L-Aspartate 4-semialdehyde + H+ + NADH => L-Homoserine + NAD+  (cytosol)
   Genes: BT_2403

26. "homoserine dehydrogenase (NADPH), irreversible" (HSDyi2)
   H+ + NADPH + L-Aspartate 4-semialdehyde => NADP+ + L-Homoserine  (cytosol)
   Genes: BT_2403

27. "Heparin Lyase I, extracellular" (HEPARL1_e)
   2 H2O + heparan sulfate proteoglycan => 2 H+ + "Glucosamine 2,6-sulfate" + "Product 1 HEPARL1_e, IdoA-GlcN2,6diS-GlcA-GlcN2,3,6triS" + "Product 2 HEPARL1_e, IdoA2S-GlcN2,6diS-IdoA2S-GlcNAc3S-GlcA-Gal-Gal-Xyl-L-Ser (protein)"  (extracellular space)
   Genes: BT_4675

28. "N-sulfoglucosamine sulfohydrolase, heparin degradation" (GAM2STASE_HS1)
   2 H2O + "Glucosamine 2,6-sulfate" => H+ + 2 Sulfate + D-Glucosamine  (extracellular space)
   Genes: (BT_1624 and BT_0238) or (BT_3796 and BT_0238)

29. "Iduronidase, heparin degradation" (IDOURASE_HS1)
   H2O + "Product 1 HEPARL1_e, IdoA-GlcN2,6diS-GlcA-GlcN2,3,6triS" => "Product IDOURASE_HS1, GlcN2,6diS-GlcA-GlcN2,3,6triS" + L-Iduronate  (extracellular space)

30. "N-acetylglucosamine-6-sulfatase, heparin degradation" (AS6TASE_HS1)
   2 H2O + "Product IDOURASE_HS1, GlcN2,6diS-GlcA-GlcN2,3,6triS" => 2 H+ + "Product AS6TASE_HS1, GlcN2S-GlcA-GlcN2,3diS" + 2 Sulfate  (extracellular space)
   Genes: BT_4656 and BT_0238

31. "N-acetylglucosamine-3-sulfatase, heparin degradation" (AS3TASE_HS1)
   H2O + "Product AS6TASE_HS1, GlcN2S-GlcA-GlcN2,3diS" => H+ + "Product AS3TASE_HS1, GlcN2S-GlcA-GlcN2S" + Sulfate  (extracellular space)

32. "N-sulfoglucosamine sulfohydrolase, heparin degradation" (GAM2STASE_HS2)
   2 H2O + "Product AS3TASE_HS1, GlcN2S-GlcA-GlcN2S" => 2 H+ + 2 Sulfate + "Product GAM2STASE_HS2, GlcN-GlcA-GlcN"  (extracellular space)
   Genes: (BT_1624 and BT_0238) or (BT_3796 and BT_0238)

33. "Alpha-N-acetylglucosaminidase, heparin degradation" (GLCNACASE_HS1)
   2 H2O + 2 H+ + "Product GAM2STASE_HS2, GlcN-GlcA-GlcN" => 2 N-Acetyl-D-glucosamine + D-Glucuronate  (extracellular space)
   Genes: BT_0438 or BT_3590 or BT_4359

34. "Iduronate 2-sulfatase, heparin degradation" (IS2TASE_HS1)
   2 H2O + "Product 2 HEPARL1_e, IdoA2S-GlcN2,6diS-IdoA2S-GlcNAc3S-GlcA-Gal-Gal-Xyl-L-Ser (protein)" => 4 H+ + 2 Sulfate + "Product IS2TASE_HS1, IdoA-GlcN2,6diS-IdoA-GlcNAc3S-GlcA-Gal-Gal-Xyl-L-Ser (protein)"  (extracellular space)
   Genes: (BT_0238 and BT_0756) or (BT_0238 and BT_2914)

35. "Iduronidase, heparin degradation" (IDOURASE_HS2)
   H2O + "Product IS2TASE_HS1, IdoA-GlcN2,6diS-IdoA-GlcNAc3S-GlcA-Gal-Gal-Xyl-L-Ser (protein)" => "Product IDOURASE_HS2, GlcN2,6diS-IdoA-GlcNAc3S-GlcA-Gal-Gal-Xyl-L-Ser (protein)" + L-Iduronate  (extracellular space)

36. "N-acetylglucosamine-6-sulfatase, heparin degradation" (AS6TASE_HS2)
   H2O + "Product IDOURASE_HS2, GlcN2,6diS-IdoA-GlcNAc3S-GlcA-Gal-Gal-Xyl-L-Ser (protein)" => H+ + Sulfate + "Product AS6TASE_HS2, GlcN2S-IdoA-GlcNAc3S-GlcA-Gal-Gal-Xyl-L-Ser (protein)"  (extracellular space)
   Genes: BT_4656 and BT_0238

37. "N-acetylglucosamine-3-sulfatase, heparin degradation" (AS3TASE_HS2)
   H2O + "Product AS6TASE_HS2, GlcN2S-IdoA-GlcNAc3S-GlcA-Gal-Gal-Xyl-L-Ser (protein)" => H+ + Sulfate + "Product AS3TASE_HS2, GlcN2S-IdoA-GlcNAc-GlcA-Gal-Gal-Xyl-L-Ser(protein)"  (extracellular space)

38. "N-sulfoglucosamine sulfohydrolase, heparin degradation" (GAM2STASE_HS3)
   H2O + "Product AS3TASE_HS2, GlcN2S-IdoA-GlcNAc-GlcA-Gal-Gal-Xyl-L-Ser(protein)" => H+ + Sulfate + "Product GAM2STASE_HS3, GlcN-IdoA-GlcNAc-GlcA-Gal-Gal-Xyl-L-Ser (protein)"  (extracellular space)
   Genes: (BT_1624 and BT_0238) or (BT_3796 and BT_0238)

39. "Alpha-N-acetylglucosaminidase, heparin degradation" (GLCNACASE_HS2)
   H2O + H+ + "Product GAM2STASE_HS3, GlcN-IdoA-GlcNAc-GlcA-Gal-Gal-Xyl-L-Ser (protein)" => D-Glucosamine + "Product GLCNACASE_HS2, GlcA-GlcNAc-IdoA-Gal-Gal-Xyl-L-Ser(protein)"  (extracellular space)
   Genes: BT_0438 or BT_3590 or BT_4359

40. "Beta-glucuronidase, heparin degradation" (GLCAASE_HSe)
   H2O + "Product GLCNACASE_HS2, GlcA-GlcNAc-IdoA-Gal-Gal-Xyl-L-Ser(protein)" => D-Glucuronate + "Product GLCAASE_HS, GlcNAc-IdoA-Gal-Gal-Xyl-L-Ser (protein)"  (extracellular space)
   Genes: BT_3292 or BT_4151

41. "Alpha-N-acetylglucosaminidase, heparin degradation" (GLCNACASE_HS3)
   H2O + "Product GLCAASE_HS, GlcNAc-IdoA-Gal-Gal-Xyl-L-Ser (protein)" => N-Acetyl-D-glucosamine + "Product GLCNACASE_HS3, IdoA-Gal-Gal-Xyl-L-Ser (protein)"  (extracellular space)
   Genes: BT_0438 or BT_3590 or BT_4359

42. "Iduronidase, heparin degradation" (IDOURASE_HS3)
   H2O + "Product GLCNACASE_HS3, IdoA-Gal-Gal-Xyl-L-Ser (protein)" => "Product IDOURASE_HS3, Gal-Gal-Xyl-L-Ser (protein)" + L-Iduronate  (extracellular space)

43. "Extracellular beta-galactosidase, heparin degradation" (GALASE_HSe)
   2 H2O + "Product IDOURASE_HS3, Gal-Gal-Xyl-L-Ser (protein)" => 2 D-Galactose + "Undegradable product GALASE_HS, Xyl-L-Ser (protein)"  (extracellular space)
   Genes: BT_0290 or BT_0461 or BT_0757 or BT_0983 or BT_0992 or BT_0993 or BT_0996 or BT_1626 or BT_2190 or BT_2680 or BT_2922 or BT_2969 or BT_3092 or BT_3114 or BT_3179 or BT_3293 or BT_3340 or BT_3513 or BT_3654 or BT_4050 or BT_4152 or BT_4156 or BT_4160 or BT_4181 or BT_4241 or BT_4667 or BT_4684

44. hydrolysis of L-Carnosine for uptake (CARNCNc)
   L-Carnosine + H2O <=> L-Histidine + Beta-Alanine  (cytosol)
   Genes: BT_4045 or BT_1615

45. "sialidase, Sialyllacto-N-tetraose" (NEULACNTTR_SIASEe)
   H2O + "Sialyllacto-N-tetraose (HMO, PMID: 17002410)" => N-Acetylneuraminate + "Lacto-N-tetraose (HMO, PMID:11425797)"  (extracellular space)
   Genes: BT_0455 or BT_2194 or BT_2892

46. "Lacto-N-tetraose degradation by beta-galactosidase and N-acetylglucosaminidase, extracellular" (LACNTTR_DEGe)
   2 H2O + "Lacto-N-tetraose (HMO, PMID:11425797)" => Lactose + N-Acetyl-D-glucosamine + D-Galactose  (extracellular space)
   Genes: (BT_1626 or BT_0461) and (BT_1627 or BT_1632 or BT_4132 or BT_0459 or BT_0460 or BT_1038 or BT_1044 or BT_1048 or BT_1051 or BT_4295 or BT_2825) and ((BT_1630 and BT_1631) or (BT_4134 and BT_4135) or (BT_1039 and BT_1040) or (BT_1042 and BT_1043) or (BT_1046 and BT_1047) or (BT_4297 and BT_4298) or (BT_2818 and BT_2819) or (BT_2820 and BT_2821))

47. "monofucosyl-monosialyl-lacto-N-hexaose degradation by alpha-fucosidase, sialidase, N-acetylglutaminidase and beta-galactosidase (extracellular)" (FUCNEULACNHX_DEGe)
   8 H2O + 2 "monofucosyl-monosialyl-lacto-N-hexaose (HMO, PMID: 17002410)" => 2 L-Fucose + 2 N-Acetyl-D-glucosamine + 2 N-Acetylneuraminate + 2 D-Galactose + "Lacto-N-neotetraose (HMO, PMID:11425797)" + "Lacto-N-tetraose (HMO, PMID:11425797)"  (extracellular space)
   Genes: (BT_1625 or BT_4136) and (BT_0455 or BT_2194 or BT_2892) and (BT_1626 or BT_0461) and (BT_1627 or BT_1632 or BT_4132 or BT_0459 or BT_0460 or BT_1038 or BT_1044 or BT_1048 or BT_1051 or BT_4295 or BT_2825) and ((BT_1630 and BT_1631) or (BT_4134 and BT_4135) or (BT_1039 and BT_1040) or (BT_1042 and BT_1043) or (BT_1046 and BT_1047) or (BT_4297 and BT_4298) or (BT_2818 and BT_2819) or (BT_2820 and BT_2821))

48. "alpha-fucosidase, Lactodifucotetraose (extracellular)" (LACDFUCTTR_FUCASEe)
   H2O + "Lactodifucotetraose (HMO, PMID:11425797)" => "2-Fucosyllactose (HMO, PMID:11425797)" + L-Fucose  (extracellular space)
   Genes: (BT_1625 or BT_4136) and ((BT_4134 and BT_4135) or (BT_1630 and BT_1631))

49. "alpha-fucosidase, 2-fucosyllactose (extracellular)" (2FUCLAC_FUCASEe)
   "2-Fucosyllactose (HMO, PMID:11425797)" + H2O => L-Fucose + Lactose  (extracellular space)
   Genes: (BT_1625 or BT_4136) and ((BT_4134 and BT_4135) or (BT_1630 and BT_1631))

50. "alpha-fucosidase, Lacto-N-difucohexaose (extracellular)" (LACNDFUCHX_FUCASEe)
   H2O + "Lacto-N-difucohexaose (HMO, PMID:11425797)" => L-Fucose + "Lacto-N-fucopentaose (HMO, PMID:11425797)"  (extracellular space)
   Genes: (BT_1625 or BT_4136) and ((BT_4134 and BT_4135) or (BT_1630 and BT_1631))

51. "alpha-fucosidase, Lacto-N-fucopentaose (extracellular)" (LACNFUCPT_FUCASEe)
   H2O + "Lacto-N-fucopentaose (HMO, PMID:11425797)" => L-Fucose + "Lacto-N-tetraose (HMO, PMID:11425797)"  (extracellular space)
   Genes: (BT_1625 or BT_4136) and ((BT_4134 and BT_4135) or (BT_1630 and BT_1631))

52. "alpha-fucosidase, 3-fucosyllactose (extracellular)" (3FUCLAC_FUCASEe)
   H2O + "3-Fucosyllactose (HMO, PMID:11425797)" => L-Fucose + Lactose  (extracellular space)
   Genes: (BT_1625 or BT_4136) and ((BT_4134 and BT_4135) or (BT_1630 and BT_1631))

53. heptosyltransferase I LPS core synthesis (HEPTA1)
   ADP-L-glycero-D-manno-heptose + KDO 2 lipid A <=> Heptosyl kdo2 lipidA + ADP + H+  (cytosol)
   Genes: BT_3362

54. UDP-3-O-(anteiso-C17)glycosamine acyltransferase (U23GAAT_BT)
   UDP-3-O(3-hydroxypalmetoyl)-D-glucosamine + 15-methyl-3-hydroxy-hexa-decanoyl-ACP => UDP-2(3-hydroxypalmitoyl)-3(anteiso-C17)glucosamine + H+ + acyl carrier protein  (cytosol)
   Genes: BT_4207

55. UDP-sugar hydrolase (USHD_BT)
   H2O + UDP-2(3-hydroxypalmitoyl)-3(anteiso-C17)glucosamine => 2 H+ + UMP + lipidX_BT  (cytosol)
   Genes: BT_3697

56. lipidA_bt disaccaride synthase (LPADSS_BT)
   lipidX_BT + u2ga_bt => lipidAds_BT + 2 H+ + UDP  (cytosol)
   Genes: BT_4004

57. Tetraacyldisaccharide 4'kinase (TDSK_BT)
   ATP + lipidAds_BT => lipidA_BT + H+ + ADP  (cytosol)
   Genes: BT_4004

58. 3-deoxy-D-manno-octulosonic acid transferase (MOAT_BT)
   CMP-3-deoxy-D-manno-octulosonate + lipidA_BT => KDO-lipid IV(A)_BT + H+ + CMP  (cytosol)
   Genes: BT_2747

59. Endotoxin Synthesis (lauroyl transferase) (EDTXS1_BT)
   Dodecanoyl-ACP (n-C12:0ACP) + KDO-lipid IV(A)_BT => KDO-lipid IV(A)_BT + acyl carrier protein  (cytosol)
   Genes: BT_2152

60. Formation of lipidA and sugar core for LPS (RFA_BT)
   ADP-L-glycero-D-manno-heptose-7-phosphate + ADP-D-glycero-D-manno-heptose + ADP-L-glycero-D-manno-heptose + KDO-lipid IV(A)_BT + 2 UDPglucose + UDPgalactose => 3 ADP + 3 UDP + core_lps_bt  (cytosol)

61. Formation for LPS from Core oligosaccharide-Lipid A and O-chain (LPSSYN_BT)
   core_lps_bt + 2 UDP-N-acetyl-D-glucosamine + ADP-D-glycero-D-manno-heptose + 3 GDP-L-fucose + UDPglucose + 2 UDPgalactose => Lipopolysacharide (B. thetaiotaomicron specific) + ADP + 3 GDP + 5 UDP  (cytosol)

62. LPS biosynthesis (TDSP_BT)
   H+ + ADP + lipidA_BT => ATP + lipidAds_BT  (cytosol)
   Genes: BT_1852

63. u2gaat (U2GAAT_BT)
   R-3-hydroxypalmitoyl-[acyl-carrier protein] + UDP-glucosamine => UDP-2-hydroxyoctadecanoyl-D-glucosamine + acyl carrier protein  (cytosol)

64. u2gaat2 (U2GAAT2_BT)
   15-methyl-3-hydroxy-hexa-decanoyl-ACP + UDP-2-hydroxyoctadecanoyl-D-glucosamine => acyl carrier protein + u2ga_bt  (cytosol)

65. "Alpha-mannan degradation, extracellular" (AMANNANASEe)
   139 H2O + "Alpha-mannan, yeast, has a MW of about 25000 (PMID: 5461381), equals~ 140 mannose units." <=> 140 D-Mannose  (extracellular space)
   Genes: (BT_3990 or BT_2629 or BT_2199 or BT_3784 or BT_3962 or BT_4092) and (BT_3991 or BT_3858 or BT_1769 or BT_1878 or BT_3130 or BT_3773) and (BT_3994 or BT_3792 or BT_2623 or BT_2949 or BT_3501 or BT_1883 or BT_3524 or BT_3301 or BT_3521) and ((BT_2625 and BT_2626) or (BT_3788 and BT_3789) or (BT_3854 and BT_3855))

66. "beta-galactosidase, extracellular" (GALASE1e)
   2 H2O + "de-Fuc, reducing GlcNAc removed, de-Sia form of PA6 (w/o peptidelinkage)" => "de-Fuc, reducing GlcNAc removed, de-Sia, de-Gal form of PA6 (w/opeptide linkage)" + 2 D-Galactose  (extracellular space)
   Genes: BT_0290 or BT_0461 or BT_0757 or BT_0983 or BT_0992 or BT_0993 or BT_0996 or BT_1626 or BT_2190 or BT_2680 or BT_2922 or BT_2969 or BT_3092 or BT_3114 or BT_3179 or BT_3293 or BT_3340 or BT_3513 or BT_3654 or BT_4050 or BT_4152 or BT_4156 or BT_4160 or BT_4181 or BT_4241 or BT_4667 or BT_4684

67. "beta-N-acetylhexosaminidase, extracellular" (AHEXASEe)
   2 H2O + "de-Fuc, reducing GlcNAc removed, de-Sia, de-Gal form of PA6 (w/opeptide linkage)" => 2 N-Acetyl-D-glucosamine + (alpha-D-mannosyl)2-beta-D-mannosyl-N-acetylglucosamine  (extracellular space)
   Genes: BT_4394 or BT_4395 or BT_4337 or BT_3598 or BT_1627 or BT_3868 or BT_0459 or BT_0460 or BT_0506 or BT_4681 or BT_1621 or BT_3178 or BT_0456 or BT_1051 or BT_2459 or BT_2439

68. "alpha-mannosidase, extracellular" (A_MANASEe)
   2 H2O + (alpha-D-mannosyl)2-beta-D-mannosyl-N-acetylglucosamine => 2 D-Mannose + "beta-1,4-mannose-N-acetylglucosamine"  (extracellular space)
   Genes: BT_3774 or BT_3990 or BT_2199 or BT_2105 or BT_4072 or BT_4092 or BT_3784 or BT_3527 or BT_3530 or BT_3962

69. "beta-mannosidase, extracellular" (B_MANNASEe)
   H2O + "beta-1,4-mannose-N-acetylglucosamine" => N-Acetyl-D-glucosamine + D-Mannose  (extracellular space)
   Genes: BT_0458 or BT_2855 or BT_4074 or BT_2432 or BT_3599

70. "N-acetylglucosaminidase, N-glycans, extracellular" (AHEXASE2e)
   H2O + de-Fuc form of PA6 (w/o peptide linkage) => N-Acetyl-D-glucosamine + "de-Fuc, reducing GlcNAc removed form of PA6 (w/o peptide linkage)"  (extracellular space)
   Genes: BT_4394 or BT_4395 or BT_4337 or BT_3598 or BT_1627 or BT_3868 or BT_0459 or BT_0460 or BT_0506 or BT_4681 or BT_1621 or BT_3178 or BT_0456 or BT_1051 or BT_2459 or BT_2439

71. "beta-N-acetylhexosaminidase, extracellular" (AHEXASE3e)
   H2O + "N,N-diacetylchitobiose" => 2 N-Acetyl-D-glucosamine  (extracellular space)
   Genes: BT_4394 or BT_4395 or BT_4337 or BT_3598 or BT_1627 or BT_3868 or BT_0459 or BT_0460 or BT_0506 or BT_4681 or BT_1621 or BT_3178 or BT_0456 or BT_1051 or BT_2459 or BT_2439

72. UDP-glucuronate 5'-epimerase (UDPGLCURE)
   UDP-D-glucuronate <=> UDP-L-iduronate  (cytosol)
   Genes: BT_0600 or BT_1342 or BT_0380

73. 2-dehydro-3-deoxygluconate kinase (DDGLKr)
   ATP + 2-Dehydro-3-deoxy-D-gluconate <=> 2-Dehydro-3-deoxy-D-gluconate 6-phosphate + H+ + ADP  (cytosol)
   Genes: BT_0488

74. Deoxyribokinase (DRBKr)
   H+ + ADP + 2-Deoxy-D-ribose 5-phosphate <=> Deoxyribose + ATP  (cytosol)
   Genes: BT_2799 or BT_3576 or (BT_2803 and BT_2804)

75. "hydrolysis of glycylycine, irreversible" (GLYGLYHyi)
   Glycyl-glycine + H2O => 2 Glycine  (cytosol)
   Genes: BT_3464 or BT_3926 or BT_3996 or BT_0149 or BT_4193 or BT_3254 or BT_1260 or BT_1261 or BT_1314

76. "hydrolysis of glycylphenylalanine, irreversible" (GLYPHEHYi)
   Glycylphenylalanine + H2O => Glycine + L-Phenylalanine  (cytosol)
   Genes: BT_3464 or BT_3926 or BT_3996 or BT_0149 or BT_4193 or BT_3254 or BT_1260 or BT_1261 or BT_1314

77. Hydrolysis of L-phenylalanyl-L-arginine (PHEARG1c)
   L-phenylalanyl-L-arginine + H2O <=> L-Arginine + L-Phenylalanine  (cytosol)
   Genes: BT_1846

78. Hydrolysis of L-argininyl-L-arginine (ARGARG1c)
   L-argininyl-L-arginine + H2O <=> 2 L-Arginine  (cytosol)
   Genes: BT_1846

79. Hydrolysis of L-Leucylglycine (LEUGLY1c)
   Leucylglycine + H2O => Glycine + L-Leucine  (cytosol)
   Genes: BT_3464 or BT_3926 or BT_3996 or BT_0149 or BT_4193 or BT_3254 or BT_1260 or BT_1261 or BT_1314

80. Hydrolysis of L-leucyl-L-leucine (LEULEU1c)
   Leucylleucine + H2O => 2 L-Leucine  (cytosol)
   Genes: BT_3464 or BT_3926 or BT_3996 or BT_0149 or BT_4193 or BT_3254 or BT_1260 or BT_1261 or BT_1314

81. hydrolysis of Glycylleucine by predicted non-cytosolic leucine peptidase (GLYLEUHYDROe)
   H2O + Glycylleucine => Glycine + L-Leucine  (extracellular space)
   Genes: BT_2548

82. hydrolysis of Leucylglycine by predicted non-cytosolic leucine peptidase (LEUGLYLAPe)
   H2O + Leucylglycine => Glycine + L-Leucine  (extracellular space)
   Genes: BT_2548

83. hydrolysis of Leucylleucine by predicted non-cytosolic leucine peptidase (LEULEULAPe)
   H2O + Leucylleucine => L-Leucine  (extracellular space)
   Genes: BT_2548

84. hydrolysis of Prolylglycine by predicted non-cytosolic proline peptidase (AMPTASEPGe)
   H2O + L-Prolinylglycine => L-Proline + Glycine  (extracellular space)
   Genes: BT_0587

85. hydrolysis of Glycylproline by predicted non-cytosolic proline peptidase (GLYPROPRO1e)
   H2O + Glycylproline => L-Proline + Glycine  (extracellular space)
   Genes: BT_0587

86. "D-alanine-D-alanine dipeptidase, extracellular" (ALAALADe)
   H2O + D-Alanyl-D-alanine => 2 D-Alanine  (extracellular space)
   Genes: BT_3007 or BT_3187

87. "Homogalacturonan degradation (citrus HG, 100 residues)" (HOMOGALASEe)
   100 H2O + "Homogalacturonan, 100 galacturonate residues. Assumed to be methylated/ acetylated in every 5th residue. Citrus HG consists of 72-100 galacturonate residues and has a methylesterification degree of 22,9% (PMID:11278866)." => 20 Acetate + 100 D-Galacturonate + 20 Methanol  (extracellular space)
   Genes: (BT_4146 or BT_4149 or BT_4153 or BT_4155 or BT_4170 or BT_4183 or BT_4115 or BT_4116 or BT_4119 or BT_4123) and BT_4150 and BT_4175 and (BT_4109 or BT_4110) and ((BT_4670 and BT_4671) or (BT_4164 and BT_4165) or (BT_4113 and BT_4114) or (BT_4121 and BT_4122) or (BT_3680 and BT_3681))

88. "Pectin degradation by extracellular pectate lyase and pectinesterase, gut microbiota specific" (PECTIN_DEG2e)
   390 H+ + pectins => 195 Methanol + 195 "4-(4-Deoxy-alpha-D-gluc-4-enuronosyl)-D-galacturonate, Unsaturateddigalacturonate"  (extracellular space)
   Genes: (BT_4115 or BT_4116) and BT_4110

89. Oligogalacturonate lyase (extracellular) (OGALURLe)
   "4-(4-Deoxy-alpha-D-gluc-4-enuronosyl)-D-galacturonate, Unsaturateddigalacturonate" => 2 4-Deoxy-L-threo-5-hexosulose uronate  (extracellular space)
   Genes: BT_4115 or BT_4116

90. "beta-mannosidase, mannopentaose degradation" (MANA4e)
   H2O + mannopentaose => D-Mannose + mannotetraose  (extracellular space)
   Genes: BT_0458 or BT_2855 or BT_4074 or BT_2432 or BT_3599

91. "beta-mannosidase, mannotetraose degradation" (MANA3e)
   H2O + mannotetraose => D-Mannose + "mannotriose (beta-1,4)"  (extracellular space)
   Genes: BT_0458 or BT_2855 or BT_4074 or BT_2432 or BT_3599

92. "beta-mannosidase, mannotriose degradation" (MANA2e)
   H2O + "mannotriose (beta-1,4)" => D-Mannose + "Mannobiose (beta-1,4)"  (extracellular space)
   Genes: BT_0458 or BT_2855 or BT_4074 or BT_2432 or BT_3599

93. "beta-mannosidase, mannobiose degradation" (MANA1e)
   H2O + "Mannobiose (beta-1,4)" => 2 D-Mannose  (extracellular space)
   Genes: BT_0458 or BT_2855 or BT_4074 or BT_2432 or BT_3599 or BT_1769 or BT_1878 or BT_2199 or BT_3773 or BT_3784 or BT_3858 or BT_3962 or BT_3965 or BT_3990 or BT_3991 or BT_4073 or BT_4092 or BT_4093

94. "Inulin degradation, extracellular" (INULINASEe)
   25 H2O + "Chicory inulin, 30 monosaccharide units (29 fru, 1 glc) on average" => 25 D-Fructose + "Kestopentaose (4 fru, 1 glc inulin-type fructo-oligosaccharide)"  (extracellular space)
   Genes: BT_1759 or BT_3082

95. Oligofructose degradation by extracellular fructanase (OLIGOFRUASEe)
   4 H2O + "Oligofructose, polymerization average 4 units of beta-2,1-fructose perchain" => 4 D-Fructose  (extracellular space)
   Genes: BT_1759 or BT_3082

96. Intracellular endofructanase (FRUASE3)
   Levanbiose + H2O => 2 D-Fructose  (cytosol)
   Genes: BT_1765

97. "Maltodextrin glucosidase (maltoheptaose), extracellular" (MLTG5e)
   H2O + Maltoheptaose => D-Glucose + Maltohexaose  (extracellular space)
   Genes: (BT_3698 and BT_3701 and BT_3702) or (BT_0773 and BT_3701 and BT_3702) or (BT_4305 and BT_3701 and BT_3702)

98. "Maltodextrin glucosidase (maltohexaose), extracellular" (MLTG4e)
   H2O + Maltohexaose => D-Glucose + Maltopentaose  (extracellular space)
   Genes: (BT_3698 and BT_3701 and BT_3702) or (BT_0773 and BT_3701 and BT_3702) or (BT_4305 and BT_3701 and BT_3702)

99. "Maltodextrin glucosidase (maltopentaose), extracellular" (MLTG3e)
   H2O + Maltopentaose => D-Glucose + Maltotetraose  (extracellular space)
   Genes: BT_3703 or BT_3704

100. "Maltodextrin glucosidase (maltotetraose), extracellular" (MLTG2e)
   H2O + Maltotetraose => D-Glucose + Maltotriose  (extracellular space)
   Genes: BT_3703 or BT_3704

101. "Pectic galactan (potato) degradation, extracellular" (PECTICGALASEe)
   99 H2O + "Pectic galactan (potato), gal: arab-L: rmn: galur = 78: 9: 4: 9(www.megazyme.com). Assumed to consist of 100 sugars per macromolecule (I could not find information)." => 2 Acetate + 9 L-Arabinose + 78 D-Galactose + 4 L-Rhamnose + 9 D-Galacturonate + 2 Methanol  (extracellular space)
   Genes: (BT_0348 or BT_0360 or BT_0367 or BT_0368 or BT_0369) and (BT_4667 or BT_4668 or BT_4152) and (BT_4146 or BT_4149 or BT_4153 or BT_4155 or BT_4160 or BT_4170 or BT_4183 or BT_4115 or BT_4116 or BT_4119 or BT_4123) and (BT_4150 or BT_4173) and BT_4175 and (BT_4109 or BT_4110) and ((BT_0361 and BT_0362) or (BT_0363 and BT_0364) or (BT_4670 and BT_4671) or (BT_4164 and BT_4165) or (BT_4113 and BT_4114) or (BT_4121 and BT_4122))

102. "Rhamnogalacturonan I degradation, extracellular" (RHAMNOGALURASEe_I)
   979 H2O + "Potato rhamnogalacturonan I, MW assumed ~200000, 62 galur, 20 rmn, 12gal, 3 arab-L, 1 xyl-D (www.megazyme.com, PMID: 16661590)" => 30 L-Arabinose + 120 D-Galactose + 200 L-Rhamnose + 620 D-Galacturonate + 10 D-Xylose  (extracellular space)
   Genes: BT_1021 and BT_3662 and (BT_4152 or BT_0983 or BT_0992 or BT_0993 or BT_0996) and (BT_1001 or BT_1013 or BT_1019) and (BT_4146 or BT_4149 or BT_4153 or BT_4155 or BT_4183 or BT_4115 or BT_4116 or BT_1011 or BT_1018) and (BT_4150 or BT_4173) and BT_4175 and (BT_4109 or BT_4110) and ((BT_4670 and BT_4671) or (BT_4164 and BT_4165) or (BT_4113 and BT_4114) or (BT_1028 and BT_1029) or (BT_1683 and BT_1683) or (BT_3670 and BT_3671))

103. Ceramide-1 synthase (B.thetaioataomicron specific) (CERS_BT)
   sphinganine(1+) + "fa11coa, Iso-C17:0 CoA Isoheptadecanoyl-CoA" => H+ + CoA + Ceramide-1 (Sphinganine:C15:0 anteiso)(B. thetaiotaomicron specific)  (cytosol)

104. choline phosphotransferase (CEPTC_BT)
   Ceramide-1 (Sphinganine:C15:0 anteiso)(B. thetaiotaomicron specific) + CDPcholine => Sphingomyelin (B. thetaiotaomicron specific) + H+ + CMP  (cytosol)

105. ethanolamine phosphotransferase (B.thetaiotaomicron specific) (CEPTE_BT)
   CDP-ethanolamine(1-) + Ceramide-1 (Sphinganine:C15:0 anteiso)(B. thetaiotaomicron specific) => Ceramide phosphoethanolamine (B. thetaiotaomicron specific) + H+ + CMP  (cytosol)

106. ethanolamine phosphotransferase (n-C16:0) (PEPT160)
   H+ + "phosphatidylethanolamine (dihexadecanoyl, n-C16:0)" + CMP => CDP-ethanolamine(1-) + "1,2-Diacyl-sn-glycerol (dihexadecanoyl, n-C16:0)"  (cytosol)

107. phosphoenolpyruvate carboxylase_ppi (PPC_ppi)
   Diphosphate + Oxaloacetate => CO2 + Phosphate + Phosphoenolpyruvate  (cytosol)
   Genes: BT_2790 Closed in the default model.

108. phosphoenolpyruvate mutase (PEPM)
   Phosphoenolpyruvate <=> 3-Phosphonopyruvate  (cytosol)
   Genes: BT_1720

109. phosphonopyruvate decarboxylase (3POPDC)
   H+ + 3-Phosphonopyruvate => phosphonoacetaldehyde + CO2  (cytosol)
   Genes: BT_1719

110. fumarate reductase (FRD8)
   Fumarate + Menaquinol 7 => Menaquinone 7 + Succinate  (cytosol)
   Genes: BT_3054 and BT_3055 Closed in the default model.

111. thiamine-phosphate kinase (TMPKr)
   ATP + Thiamin monophosphate => ADP + Thiamine diphosphate  (cytosol)
   Genes: BT_1882

112. "(2R,3S)-3-methylmalate:NAD+ oxidoreductase" (IPMD2)
   D-erythro-3-Methylmalate + NAD+ => CO2 + NADH + 2-Oxobutanoate  (cytosol)
   Genes: BT_1857

113. Glucobiose degrading reaction (BGLA16)
   cellobiose + H2O => 2 D-Glucose  (cytosol)
   Genes: BT_3314

114. "3-dehydroquinate dehydratase, irreversible" (DHQD)
   3-Dehydroquinate => 3-Dehydroshikimate + H2O  (cytosol)
   Genes: BT_2842 Closed in the default model.

115. 3-deoxy-manno-octulosonate cytidylyltransferase (KDOCT)
   CTP + 3-Deoxy-D-manno-2-octulosonate => CMP-3-deoxy-D-manno-octulosonate + Diphosphate  (cytosol)
   Genes: BT_0745 Closed in the default model.

116. 3-methybutyryl-Coa Production (3MBRC)
   4-Methyl-2-oxopentanoate + CoA + NAD+ => 3-Methyl-butyrl-coa + CO2 + NADH  (cytosol)
   Genes: BT_0409 Closed in the default model.

117. Dethiobiotin synthase (DBTSr)
   ATP + CO2 + "7,8-Diaminononanoate" => ADP + Dethiobiotin + 3 H+ + Phosphate  (cytosol)
   Genes: BT_1446 Closed in the default model.

118. Dihydrofolate reductase (DHFRi)
   "7,8-Dihydrofolate" + H+ + NADPH => NADP+ + "5,6,7,8-Tetrahydrofolate"  (cytosol)
   Genes: BT_2048 Closed in the default model.

119. tetrahydrofolate NADP oxidoreductase (FOLR)
   2 NADP+ + "5,6,7,8-Tetrahydrofolate" <=> Folate + H+ + 2 NADPH  (cytosol)
   Genes: BT_0106 or BT_2048

120. Formyl-L-methionyl peptide amidohydrolase (R05635)
   Formyl-L-methionyl peptide + H2O => Methionyl peptide + Formate  (cytosol)
   Genes: BT_0420 Closed in the default model.

121. Formate-hydrogen lyase (FLH)
   Formate + H+ => CO2 + H2  (cytosol) Closed in the default model.

122. Isocitrate:NADP+ oxidoreductase (decarboxylating) Citrate cycle (TCA cycle) EC:1.1.1.42 (r0422)
   NADP+ + Isocitrate => Oxalatosuccinate(3-) + NADPH + H+  (cytosol)
   Genes: BT_2071 Closed in the default model.

123. Nicotinate-nucleotide adenylyltransferase (NNAT)
   ATP + H+ + Nicotinate D-ribonucleotide => Deamino-NAD+ + Diphosphate  (cytosol)
   Genes: BT_2011 Closed in the default model.

124. Ornithine carbamoyltransferase (OCBTi)
   Carbamoyl phosphate + Ornithine => L-Citrulline + H+ + Phosphate  (cytosol)
   Genes: BT_2747 or BT_1145 Closed in the default model.

125. UDP-N-acetylglucosamine 2-epimerase (UAG2Ei)
   UDP-N-acetyl-D-glucosamine => UDP-N-acetyl-D-mannosamine  (cytosol)
   Genes: BT_0601 or BT_2944 Closed in the default model.

126. Acetamide amidohydrolase (R00321)
   acetamide + H2O => Ammonia + Acetate  (extracellular space)
   Genes: BT_3246 Closed in the default model.

127. "sucrose:1,4-alpha-D-glucan 4-alpha-D-glucosyltransferase" (R06052)
   Sucrose => D-Fructose  (cytosol)
   Genes: BT_2873 Closed in the default model.

128. "sucrose:1,6-alpha-D-glucan 6-alpha-D-glucosyltransferase" (R06066)
   Sucrose => D-Fructose  (extracellular space)
   Genes: BT_3362 or BT_2873 Closed in the default model.

129. Starch(n+1) + H2O <=> alpha-D-Glucose + Starch(n) (R06199)
   H2O => Alpha D-glucose  (extracellular space)
   Genes: BT_4303 or BT_3677 or BT_2916 or BT_3021 or BT_2908 Closed in the default model.

130. "1,4-beta-D-Glucan(n+2) + H2O <=> 1,4-beta-D-Glucan(n) + Cellobiose" (R06200)
   H2O => cellobiose  (extracellular space)
   Genes: BT_4243 or BT_4252 or BT_3797 or BT_2908 Closed in the default model.

131. DsbD reductase (DSBDR)
   Fused thiol:disulfide interchange protein (oxidized) + Reduced thioredoxin <=> Fused thiol:disulfide interchange protein (reduced) + Oxidized thioredoxin  (cytosol)
   Genes: BT_2229

132. O-Acetyl-L-homoserine acetate-lyase (adding methanethiol) (AHSERL3)
   O-Acetyl-L-homoserine + Reduced thioredoxin + Thiosulfate <=> H+ + Acetate + L-Homocysteine + Oxidized thioredoxin + Sulfite  (cytosol)
   Genes: BT_1923 or BT_2387

133. L-methionine:thioredoxin-disulfide S-oxidoreductase (R07606)
   L-Methionine + Oxidized thioredoxin + H2O => L-Methionine Sulfoxide + Reduced thioredoxin  (cytosol)
   Genes: BT_2499 Closed in the default model.

134. Propionyl-CoA carboxylase ppi (PPCOAC_ppi)
   Propanoyl-CoA + Bicarbonate + Diphosphate => (S)-Methylmalonyl-CoA + H+ + 2 Phosphate  (cytosol)
   Genes: BT_1450 or BT_1917 or BT_1686 Closed in the default model.

135. Propionyl-CoA carboxylase 2 (PPCOAC2)
   (S)-Methylmalonyl-CoA + H+ => Propanoyl-CoA + CO2  (cytosol)
   Genes: BT_1450 or BT_1917 or BT_1686

136. NADH dehydrogenase (menaquinone-8 & 3 protons) heme-dependent (NADH17_heme)
   Menaquinone 8 [cytosol] + 4 H+ [cytosol] + NADH [cytosol] + Protoheme [cytosol] => Menaquinol 8 [cytosol] + NAD+ [cytosol] + 3 H+ [extracellular space] + Heme D [cytosol] + H2O [cytosol]
   Genes: BT_4066 and BT_4065 and BT_4064 and BT_4063 and BT_4062 and BT_4061 and BT_4060 and BT_4059 and BT_4058 and BT_4067 Closed in the default model.

137. fumarate reductase heme-dependent (FRD2_HEME)
   Fumarate + Menaquinol 8 + Protoheme => 5 H2O + Heme D + Menaquinone 8 + Succinate  (cytosol)
   Genes: BT_3054 and BT_3055

138. ferredoxin:NAD+ oxidoreductase (FDNADOX)
   NAD+ + Reduced ferredoxin => H+ + NADH + Oxidized ferredoxin  (cytosol) Closed in the default model.

139. 3-(indol-3-yl)pyruvate:ferredoxin oxidoreductase (R07161)
   Indolepyruvate + CoA + Oxidized ferredoxin => S-2-(indol-3-yl)acetyl-CoA + CO2 + Reduced ferredoxin  (cytosol)
   Genes: BT_0430 and BT_0429 Closed in the default model.